One subsystem of iLF82_1304 (pascalaldo/bigg_models_data), a genome-scale metabolic model of an organism or community that the file does not name: 52 reactions and 15 genes.

1. acyl-CoA dehydrogenase (butanoyl-CoA), EC 1.3.3.6, 1.3.8.1, 1.3.8.7
   Butanoyl-CoA + FAD <-> Crotonoyl-CoA + FADH2  (cytosol)
   Genes: LF82_0616

2. 3-hydroxyacyl-CoA dehydratase (3-hydroxybutanoyl-CoA), EC 4.2.1.150, 4.2.1.17, 4.2.1.55
   (S)-3-Hydroxybutanoyl-CoA <-> Crotonoyl-CoA + H2O  (cytosol)
   Genes: LF82_0614 or LF82_0619

3. acyl-CoA dehydrogenase (hexanoyl-CoA), EC 1.3.99.3
   Hexanoyl-CoA (n-C6:0CoA) + FAD <-> trans-Hex-2-enoyl-CoA + FADH2  (cytosol)
   Genes: LF82_0616

4. 3-hydroxyacyl-CoA dehydratase (3-hydroxyhexanoyl-CoA), EC 4.2.1.17, 4.2.1.74
   (S)-3-Hydroxyhexanoyl-CoA <-> trans-Hex-2-enoyl-CoA + H2O  (cytosol)
   Genes: LF82_0614 or LF82_0619

5. acyl-CoA dehydrogenase (octanoyl-CoA), EC 1.3.3.6, 1.3.8.7, 1.3.8.8
   FAD + Octanoyl-CoA (n-C8:0CoA) <-> trans-Oct-2-enoyl-CoA + FADH2  (cytosol)
   Genes: LF82_0616

6. 3-hydroxyacyl-CoA dehydratase (3-hydroxyoctanoyl-CoA), EC 4.2.1.17, 4.2.1.74
   (S)-3-Hydroxyoctanoyl-CoA <-> trans-Oct-2-enoyl-CoA + H2O  (cytosol)
   Genes: LF82_0614 or LF82_0619

7. acyl-CoA dehydrogenase (decanoyl-CoA), EC 1.3.99.3
   Decanoyl-CoA (n-C10:0CoA) + FAD <-> FADH2 + trans-Dec-2-enoyl-CoA  (cytosol)
   Genes: LF82_0616

8. 3-hydroxyacyl-CoA dehydratase (3-hydroxydecanoyl-CoA), EC 4.2.1.17, 4.2.1.74
   (S)-3-Hydroxydecanoyl-CoA <-> H2O + trans-Dec-2-enoyl-CoA  (cytosol)
   Genes: LF82_0614 or LF82_0619

9. acyl-CoA dehydrogenase (dodecanoyl-CoA), EC 1.3.3.6, 1.3.8.7, 1.3.8.8
   Dodecanoyl-CoA (n-C12:0CoA) + FAD <-> trans-Dodec-2-enoyl-CoA + FADH2  (cytosol)
   Genes: LF82_0616

10. 3-hydroxyacyl-CoA dehydratase (3-hydroxydodecanoyl-CoA), EC 4.2.1.17, 4.2.1.74
   (S)-3-Hydroxydodecanoyl-CoA <-> trans-Dodec-2-enoyl-CoA + H2O  (cytosol)
   Genes: LF82_0614 or LF82_0619

11. acyl-CoA dehydrogenase (tetradecanoyl-CoA), EC 1.3.3.6, 1.3.8.7, 1.3.8.8
   Tetradecanoyl-CoA (n-C14:0CoA) + FAD <-> FADH2 + trans-Tetradec-2-enoyl-CoA  (cytosol)
   Genes: LF82_0616

12. 3-cis-2-trans-enoyl-CoA isomerase, EC 5.3.3.8
   Tetradecenoyl-CoA (n-C14:1CoA) <-> trans-Tetradec-2-enoyl-CoA  (cytosol)
   Genes: LF82_0614

13. 3-hydroxyacyl-CoA dehydratase (3-hydroxytetradecanoyl-CoA), EC 4.2.1.17, 4.2.1.74
   (S)-3-Hydroxytetradecanoyl-CoA <-> H2O + trans-Tetradec-2-enoyl-CoA  (cytosol)
   Genes: LF82_0614 or LF82_0619

14. acyl-CoA dehydrogenase (octadecanoyl-CoA)
   FAD + Stearoyl-CoA (n-C18:0CoA) <-> trans-Octadec-2-enoyl-CoA + FADH2  (cytosol)
   Genes: LF82_0616

15. 3-cis-2-trans-enoyl-CoA isomerase, EC 5.3.3.8
   Octadecenoyl-CoA (n-C18:1CoA) <-> trans-Octadec-2-enoyl-CoA  (cytosol)
   Genes: LF82_0614

16. 3-hydroxyacyl-CoA dehydratase (3-hydroxyoctadecanoyl-CoA), EC 4.2.1.134, 4.2.1.17
   (S)-3-Hydroxyoctadecanoyl-CoA <-> trans-Octadec-2-enoyl-CoA + H2O  (cytosol)
   Genes: LF82_0614 or LF82_0619

17. 3-cis-2-trans-enoyl-CoA isomerase, EC 5.3.3.8
   Hexadecenoyl-CoA (n-C16:1CoA) <-> trans-Hexadec-2-enoyl-CoA  (cytosol)
   Genes: LF82_0614

18. acyl-CoA dehydrogenase (hexadecanoyl-CoA), EC 1.3.3.6, 1.3.8.7, 1.3.8.8
   FAD + Palmitoyl-CoA (n-C16:0CoA) <-> trans-Hexadec-2-enoyl-CoA + FADH2  (cytosol)
   Genes: LF82_0616

19. 3-hydroxyacyl-CoA dehydratase (3-hydroxyhexadecanoyl-CoA), EC 4.2.1.17, 4.2.1.74
   (S)-3-Hydroxyhexadecanoyl-CoA <-> H2O + trans-Hexadec-2-enoyl-CoA  (cytosol)
   Genes: LF82_0614 or LF82_0619

20. Octadecenoyl coa cis trans isomerization
   Octadecenoyl-CoA (n-C18:1CoA) -> trans-Octadec-2-enoyl-CoA  (cytosol)
   Genes: LF82_0614

21. hexadecenoyl coa cis trans isomerization
   Hexadecenoyl-CoA (n-C16:1CoA) -> trans-Hexadec-2-enoyl-CoA  (cytosol)
   Genes: LF82_0614

22. tetradecenoyl coa cis trans isomerization
   Tetradecenoyl-CoA (n-C14:1CoA) -> trans-Tetradec-2-enoyl-CoA  (cytosol)
   Genes: LF82_0614

23. acetyl-CoA C-acetyltransferase, EC 2.3.1.9
   2 Acetyl-CoA <-> Acetoacetyl-CoA + CoA  (cytosol)
   Genes: LF82_0186 or LF82_0618 or LF82_0613

24. 3-hydroxyacyl-CoA dehydrogenase (acetoacetyl-CoA), EC 1.1.1.35
   H+ + NADH + Acetoacetyl-CoA <-> (S)-3-Hydroxybutanoyl-CoA + NAD+  (cytosol)
   Genes: LF82_0614 or LF82_0619

25. 3 hydroxyacyl CoA dehydrogenase acetoacetyl CoA, EC 1.1.1.35
   (S)-3-Hydroxybutanoyl-CoA + NAD+ -> H+ + NADH + Acetoacetyl-CoA  (cytosol)
   Genes: LF82_0614 or LF82_0619

26. acetyl-CoA C-acyltransferase (butanoyl-CoA) (r), EC 2.3.1.16, 2.3.1.9
   Butanoyl-CoA + Acetyl-CoA <-> 3-Oxohexanoyl-CoA + CoA  (cytosol)
   Genes: LF82_0618 or LF82_0613

27. 3-hydroxyacyl-CoA dehydrogenase (3-oxohexanoyl-CoA), EC 1.1.1.211, 1.1.1.35
   3-Oxohexanoyl-CoA + H+ + NADH <-> NAD+ + (S)-3-Hydroxyhexanoyl-CoA  (cytosol)
   Genes: LF82_0614 or LF82_0619

28. 3 hydroxyacyl CoA dehydrogenase 3 oxohexanoyl CoA, EC 1.1.1.211, 1.1.1.35
   NAD+ + (S)-3-Hydroxyhexanoyl-CoA -> 3-Oxohexanoyl-CoA + H+ + NADH  (cytosol)
   Genes: LF82_0614 or LF82_0619

29. acetyl-CoA C-acyltransferase (hexanoyl-CoA) (r), EC 2.3.1.9
   Hexanoyl-CoA (n-C6:0CoA) + Acetyl-CoA <-> 3-Oxooctanoyl-CoA + CoA  (cytosol)
   Genes: LF82_0618 or LF82_0613

30. 3-hydroxyacyl-CoA dehydrogenase (3-oxooctanoyl-CoA), EC 1.1.1.211, 1.1.1.35
   3-Oxooctanoyl-CoA + H+ + NADH <-> (S)-3-Hydroxyoctanoyl-CoA + NAD+  (cytosol)
   Genes: LF82_0614 or LF82_0619

31. 3 hydroxyacyl CoA dehydrogenase 3 oxooctanoyl CoA, EC 1.1.1.211, 1.1.1.35
   (S)-3-Hydroxyoctanoyl-CoA + NAD+ -> 3-Oxooctanoyl-CoA + H+ + NADH  (cytosol)
   Genes: LF82_0619 or LF82_0614

32. acetyl-CoA C-acyltransferase (octanoyl-CoA) (r), EC 2.3.1.16, 2.3.1.9
   Octanoyl-CoA (n-C8:0CoA) + Acetyl-CoA <-> 3-Oxodecanoyl-CoA + CoA  (cytosol)
   Genes: LF82_0618 or LF82_0613

33. 3-hydroxyacyl-CoA dehydrogenase (3-oxodecanoyl-CoA), EC 1.1.1.211, 1.1.1.35
   3-Oxodecanoyl-CoA + NADH + H+ <-> NAD+ + (S)-3-Hydroxydecanoyl-CoA  (cytosol)
   Genes: LF82_0614 or LF82_0619

34. 3 hydroxyacyl CoA dehydrogenase 3 oxodecanoyl CoA, EC 1.1.1.211, 1.1.1.35
   NAD+ + (S)-3-Hydroxydecanoyl-CoA -> 3-Oxodecanoyl-CoA + H+ + NADH  (cytosol)
   Genes: LF82_0614 or LF82_0619

35. acetyl-CoA C-acyltransferase (decanoyl-CoA) (r), EC 2.3.1.9
   Decanoyl-CoA (n-C10:0CoA) + Acetyl-CoA <-> CoA + 3-Oxododecanoyl-CoA  (cytosol)
   Genes: LF82_0618 or LF82_0613

36. 3-hydroxyacyl-CoA dehydrogenase (3-oxododecanoyl-CoA), EC 1.1.1.211, 1.1.1.35
   NADH + H+ + 3-Oxododecanoyl-CoA <-> NAD+ + (S)-3-Hydroxydodecanoyl-CoA  (cytosol)
   Genes: LF82_0614 or LF82_0619

37. 3 hydroxyacyl CoA dehydrogenase 3 oxododecanoyl CoA, EC 1.1.1.211, 1.1.1.35
   (S)-3-Hydroxydodecanoyl-CoA + NAD+ -> 3-Oxododecanoyl-CoA + H+ + NADH  (cytosol)
   Genes: LF82_0614 or LF82_0619

38. acetyl-CoA C-acyltransferase (dodecanoyl-CoA) (r), EC 2.3.1.16, 2.3.1.9
   Acetyl-CoA + Dodecanoyl-CoA (n-C12:0CoA) <-> 3-Oxotetradecanoyl-CoA + CoA  (cytosol)
   Genes: LF82_0618 or LF82_0613

39. 3-hydroxyacyl-CoA dehydrogenase (3-oxotetradecanoyl-CoA), EC 1.1.1.211, 1.1.1.35
   H+ + NADH + 3-Oxotetradecanoyl-CoA <-> (S)-3-Hydroxytetradecanoyl-CoA + NAD+  (cytosol)
   Genes: LF82_0614 or LF82_0619

40. 3 hydroxyacyl CoA dehydrogenase 3 oxotetradecanoyl CoA, EC 1.1.1.211, 1.1.1.35
   (S)-3-Hydroxytetradecanoyl-CoA + NAD+ -> H+ + NADH + 3-Oxotetradecanoyl-CoA  (cytosol)
   Genes: LF82_0614 or LF82_0619

41. acetyl-CoA C-acyltransferase (tetradecanoyl-CoA) (r), EC 2.3.1.155, 2.3.1.16, 2.3.1.9
   Acetyl-CoA + Tetradecanoyl-CoA (n-C14:0CoA) <-> 3-Oxohexadecanoyl-CoA + CoA  (cytosol)
   Genes: LF82_0618 or LF82_0613

42. 3-hydroxyacyl-CoA dehydrogenase (3-oxohexadecanoyl-CoA), EC 1.1.1.211, 1.1.1.35
   H+ + NADH + 3-Oxohexadecanoyl-CoA <-> NAD+ + (S)-3-Hydroxyhexadecanoyl-CoA  (cytosol)
   Genes: LF82_0614 or LF82_0619

43. 3 hydroxyacyl CoA dehydrogenase 3 oxohexadecanoyl CoA, EC 1.1.1.211, 1.1.1.35
   NAD+ + (S)-3-Hydroxyhexadecanoyl-CoA -> H+ + NADH + 3-Oxohexadecanoyl-CoA  (cytosol)
   Genes: LF82_0614 or LF82_0619

44. acetyl-CoA acyltransferase (hexadecanoyl-CoA), (r)
   3-Oxooctadecanoyl-CoA + CoA <-> Acetyl-CoA + Palmitoyl-CoA (n-C16:0CoA)  (cytosol)
   Genes: LF82_0618 or LF82_0613

45. acetyl-CoA carboxylase, EC 6.4.1.2
   Acetyl-CoA + ATP + Bicarbonate -> Malonyl-CoA + Phosphate + ADP + H+  (cytosol)
   Genes: LF82_0008 and LF82_0011 and LF82_0009 and LF82_0010

46. Malonyl-CoA-ACP transacylase, EC 2.3.1.-, 2.3.1.0, 2.3.1.39
   Malonyl-CoA + acyl carrier protein <-> Malonyl-[acyl-carrier protein] + CoA  (cytosol)
   Genes: LF82_0021 and LF82_0606

47. beta-ketoacyl-ACP synthase, EC 2.3.1.-, 2.3.1.179, 2.3.1.180
   Malonyl-[acyl-carrier protein] + H+ + Acetyl-ACP -> Acetoacetyl-ACP + CO2 + acyl carrier protein  (cytosol)
   Genes: LF82_0605 or LF82_0607

48. Acetyl-CoA ACP transacylase, EC 2.3.1.-, 2.3.1.179, 2.3.1.180
   Acetyl-CoA + acyl carrier protein <-> Acetyl-ACP + CoA  (cytosol)
   Genes: LF82_0021 and LF82_0609

49. beta-ketoacyl-ACP synthase (2), EC 2.3.1.180
   Acetyl-CoA + Malonyl-[acyl-carrier protein] + H+ -> Acetoacetyl-ACP + CO2 + CoA  (cytosol)
   Genes: LF82_0609

50. Malonyl-ACP decarboxylase, EC 2.3.1, 4.1.1.87
   Malonyl-[acyl-carrier protein] + H+ -> CO2 + Acetyl-ACP  (cytosol)
   Genes: LF82_0605

51. 3-hydroxyacyl-CoA dehydrogenase (3-oxooctadecanoyl-CoA), peroxisomal, EC 1.1.1.35
   3-Oxooctadecanoyl-CoA + NADH + H+ <-> NAD+ + (S)-3-Hydroxyoctadecanoyl-CoA  (cytosol)
   Genes: LF82_0614 or LF82_0619

52. 3 hydroxyacyl CoA dehydrogenase 3 oxooctadecanoyl CoA, EC 1.1.1.35
   NAD+ + (S)-3-Hydroxyoctadecanoyl-CoA -> 3-Oxooctadecanoyl-CoA + H+ + NADH  (cytosol)
   Genes: LF82_0614 or LF82_0619

Subsystem: Membrane Lipid Metabolism